Cysteine and methionine metabolism - Bacillus cereus FT9
KEGG pathway bcef00270
Organism: Bacillus cereus FT9 (Prokaryotes > Bacteria > Bacilli > Bacillus)
Projected from a reference pathway through KEGG orthologs, so not all of it need apply to this organism.
Class: Metabolism > Amino acid metabolism

Cysteine and methionine are sulfur-containing amino acids. Cysteine is synthesized from serine through different pathways in different organism groups. In bacteria and plants, cysteine is converted from serine (via acetylserine) by transfer of hydrogen sulfide. In animals, methionine-derived homocysteine is used as sulfur source and its condensation product with serine (cystathionine) is converted to cysteine. Cysteine is metabolized to pyruvate in multiple routes. Methionine is an essential amino acid, which animals cannot synthesize. In bacteria and plants, methionine is synthesized from aspartate. S-Adenosylmethionine (SAM), synthesized from methionine and ATP, is a methyl group donor in many important transfer reactions including DNA methylation for regulation of gene expression. SAM may also be used to regenerate methionine in the methionine salvage pathway.

Methionine biosynthesis, aspartate => homoserine => methionine (module M00017, complete in this genome):
1. L-Aspartate => 4-Phospho-L-aspartate. ATP + L-Aspartate <=> ADP + 4-Phospho-L-aspartate (R00480, EC 2.7.2.4). Catalysed by aspartate kinase: BcrFT9_01484, BcrFT9_02925.
2. 4-Phospho-L-aspartate => L-Aspartate 4-semialdehyde. L-Aspartate 4-semialdehyde + Orthophosphate + NADP+ <=> 4-Phospho-L-aspartate + NADPH + H+ (R02291, EC 1.2.1.11). Catalysed by aspartate-semialdehyde dehydrogenase: BcrFT9_01934.
3. L-Aspartate 4-semialdehyde <=> L-Homoserine. L-Homoserine + NAD+ <=> L-Aspartate 4-semialdehyde + NADH + H+ (R01773, EC 1.1.1.3). Catalysed by homoserine dehydrogenase: BcrFT9_02055, BcrFT9_01611, BcrFT9_04337. Alternatively: L-Homoserine + NADP+ <=> L-Aspartate 4-semialdehyde + NADPH + H+ (R01775, EC 1.1.1.3). Catalysed by homoserine dehydrogenase: BcrFT9_02055, BcrFT9_01611, BcrFT9_04337.
4. L-Homoserine <=> O-Succinyl-L-homoserine. Succinyl-CoA + L-Homoserine <=> CoA + O-Succinyl-L-homoserine (R01777, EC 2.3.1.46). Catalysed by homoserine O-acetyltransferase/O-succinyltransferase: BcrFT9_03759; homoserine O-succinyltransferase/O-acetyltransferase: BcrFT9_04338.
5. O-Succinyl-L-homoserine => L-Cystathionine. O-Succinyl-L-homoserine + L-Cysteine <=> L-Cystathionine + Succinate (R03260, EC 2.5.1.48). Catalysed by cystathionine gamma-synthase: BcrFT9_03342.
6. From the product of step 3: L-Homoserine => O-Phospho-L-homoserine. ATP + L-Homoserine <=> ADP + O-Phospho-L-homoserine (R01771, EC 2.7.1.39). Catalysed by homoserine kinase: BcrFT9_01613.
7. O-Phospho-L-homoserine => L-Cystathionine. Reaction R13363. No gene is listed for this step.
8. L-Cystathionine => L-Homocysteine. L-Cystathionine + H2O <=> L-Homocysteine + Ammonia + Pyruvate (R01286, EC 4.4.1.13). Catalysed by cysteine-S-conjugate beta-lyase: BcrFT9_03915.
9. L-Homocysteine => L-Methionine. 5-Methyltetrahydrofolate + L-Homocysteine <=> Tetrahydrofolate + L-Methionine (R00946, EC 2.1.1.13). Catalysed by 5-methyltetrahydrofolate--homocysteine methyltransferase: BcrFT9_03340; methionine synthase / methylenetetrahydrofolate reductase (NADH): BcrFT9_03341. Alternatively: 5-Methyltetrahydropteroyltri-L-glutamate + L-Homocysteine <=> Tetrahydropteroyltri-L-glutamate + L-Methionine (R04405, EC 2.1.1.14). Catalysed by 5-methyltetrahydropteroyltriglutamate--homocysteine methyltransferase: BcrFT9_03114.

Cysteine biosynthesis, serine => cysteine (module M00021, complete in this genome):
1. L-Serine <=> O-Acetyl-L-serine. L-Serine + Acetyl-CoA <=> O-Acetyl-L-serine + CoA (R00586, EC 2.3.1.30). Catalysed by serine O-acetyltransferase: BcrFT9_00095.
2. O-Acetyl-L-serine + Hydrogen sulfide => L-Cysteine. O-Acetyl-L-serine + Hydrogen sulfide <=> L-Cysteine + Acetate (R00897, EC 2.5.1.47). Catalysed by cysteine synthase: BcrFT9_01515, BcrFT9_00073.

Methionine salvage pathway (module M00034, partly present):
1. L-Methionine => S-Adenosyl-L-methionine. Orthophosphate + Diphosphate + S-Adenosyl-L-methionine <=> ATP + L-Methionine + H2O (R00177, EC 2.5.1.6). Catalysed by S-adenosylmethionine synthetase: BcrFT9_03790, BcrFT9_00347.
2. S-Adenosyl-L-methionine => S-Adenosylmethioninamine. S-Adenosyl-L-methionine + H+ <=> S-Adenosylmethioninamine + CO2 (R00178, EC 4.1.1.50). Catalysed by S-adenosylmethionine decarboxylase: BcrFT9_03629.
3. S-Adenosylmethioninamine => 5'-Methylthioadenosine. S-Adenosylmethioninamine + Putrescine <=> 5'-Methylthioadenosine + Spermidine (R01920, EC 2.5.1.16). Catalysed by spermidine synthase: BcrFT9_04313.
4. 5'-Methylthioadenosine => 5-Methylthio-D-ribose. 5'-Methylthioadenosine + H2O <=> Adenine + 5-Methylthio-D-ribose (R01401, EC 3.2.2.9). Catalysed by adenosylhomocysteine nucleosidase: BcrFT9_02062, BcrFT9_03442, BcrFT9_02009, BcrFT9_02566.
5. 5-Methylthio-D-ribose => S-Methyl-5-thio-D-ribose 1-phosphate. Reaction R04143. No gene is listed for this step.
* Alternative to steps 4-5: 5'-Methylthioadenosine => S-Methyl-5-thio-D-ribose 1-phosphate. 5'-Methylthioadenosine + Orthophosphate <=> Adenine + S-Methyl-5-thio-D-ribose 1-phosphate (R01402, EC 2.4.2.28). Catalysed by purine-nucleoside/S-methyl-5'-thioadenosine phosphorylase / adenosine deaminase: BcrFT9_03022.
6. S-Methyl-5-thio-D-ribose 1-phosphate => S-Methyl-5-thio-D-ribulose 1-phosphate. Reaction R04420. No gene is listed for this step.
7. S-Methyl-5-thio-D-ribulose 1-phosphate => 2,3-Diketo-5-methylthiopentyl-1-phosphate. S-Methyl-5-thio-D-ribulose 1-phosphate <=> 2,3-Diketo-5-methylthiopentyl-1-phosphate + H2O (R07392, EC 4.2.1.109). Catalysed by methylthioribulose-1-phosphate dehydratase: BcrFT9_01129.
8. 2,3-Diketo-5-methylthiopentyl-1-phosphate <=> 2-Hydroxy-3-keto-5-methylthiopentenyl-1-phosphate (R07393, EC 5.3.2.5). Catalysed by 2,3-diketo-5-methylthiopentyl-1-phosphate enolase: BcrFT9_03150.
9. 2-Hydroxy-3-keto-5-methylthiopentenyl-1-phosphate => 1,2-Dihydroxy-5-(methylthio)pent-1-en-3-one. 2-Hydroxy-3-keto-5-methylthiopentenyl-1-phosphate + H2O <=> 1,2-Dihydroxy-5-(methylthio)pent-1-en-3-one + Orthophosphate (R07394, EC 3.1.3.87). Catalysed by 2-hydroxy-3-keto-5-methylthiopentenyl-1-phosphate phosphatase: BcrFT9_03151.
10. 1,2-Dihydroxy-5-(methylthio)pent-1-en-3-one => 4-Methylthio-2-oxobutanoic acid. 1,2-Dihydroxy-5-(methylthio)pent-1-en-3-one + Oxygen <=> 4-Methylthio-2-oxobutanoic acid + Formate (R07364, EC 1.13.11.54). Catalysed by 1,2-dihydroxy-3-keto-5-methylthiopentene dioxygenase: BcrFT9_03152.
11. 4-Methylthio-2-oxobutanoic acid <=> L-Methionine. L-Glutamine + 4-Methylthio-2-oxobutanoic acid <=> 2-Oxoglutaramate + L-Methionine (R12507, EC 2.6.1.117). Catalysed by L-glutamine---4-(methylsulfanyl)-2-oxobutanoate aminotransferase: BcrFT9_03149.

Cysteine biosynthesis, methionine => cysteine (module M00609, partly present):
1. L-Methionine => S-Adenosyl-L-methionine. Reaction R00177 (BcrFT9_03790, BcrFT9_00347), as in step 1 of module M00034.
2. S-Adenosyl-L-methionine <=> S-Adenosyl-L-homocysteine (R10404, EC 2.1.1.-). Catalysed by putative AdoMet-dependent methyltransferase: BcrFT9_03443.
3. S-Adenosyl-L-homocysteine => S-Ribosyl-L-homocysteine. S-Adenosyl-L-homocysteine + H2O <=> S-Ribosyl-L-homocysteine + Adenine (R00194, EC 3.2.2.9). Catalysed by adenosylhomocysteine nucleosidase: BcrFT9_02062, BcrFT9_03442, BcrFT9_02009, BcrFT9_02566.
4. S-Ribosyl-L-homocysteine => L-Homocysteine. S-Ribosyl-L-homocysteine <=> (S)-4,5-Dihydroxypentane-2,3-dione + L-Homocysteine (R01291, EC 4.4.1.21). Catalysed by S-ribosylhomocysteine lyase: BcrFT9_03812.
5. L-Homocysteine => L-Cystathionine. Reaction R10305. No gene is listed for this step.
6. L-Cystathionine <=> L-Cysteine. L-Cystathionine + H2O <=> L-Cysteine + Ammonia + 2-Oxobutanoate (R01001, EC 4.4.1.1). Catalysed by cystathionine gamma-lyase / homocysteine desulfhydrase: BcrFT9_03441.

Further reactions:
* S-Adenosyl-L-methionine => S-Adenosyl-L-homocysteine. S-Adenosyl-L-methionine + DNA cytosine <=> S-Adenosyl-L-homocysteine + 5-Methylcytosine in DNA (R04858, EC 2.1.1.37). Catalysed by DNA (cytosine-5)-methyltransferase 1: BcrFT9_00335, BcrFT9_00349, BcrFT9_03558.
* Methanethiol => L-Methionine. O-Acetyl-L-homoserine + Methanethiol <=> L-Methionine + Acetate (R00651, EC 2.5.1.49). Catalysed by O-acetylhomoserine (thiol)-lyase: BcrFT9_04339.
* 5'-Methylthioadenosine => 5'-S-Methyl-5'-thioinosine. 5'-Methylthioadenosine + H2O <=> 5'-S-Methyl-5'-thioinosine + Ammonia (R09660, EC 3.5.4.31). Catalysed by 5-methylthioadenosine/S-adenosylhomocysteine deaminase: S-adenosylhomocysteine deaminase  (BcrFT9_01536).
* 1,2-Dihydroxy-5-(methylthio)pent-1-en-3-one => 3-(Methylthio)propanoate. 1,2-Dihydroxy-5-(methylthio)pent-1-en-3-one + Oxygen <=> 3-(Methylthio)propanoate + Formate + CO (R07363, EC 1.13.11.53). Catalysed by 1,2-dihydroxy-3-keto-5-methylthiopentene dioxygenase: BcrFT9_03152.
* S-Inosyl-L-homocysteine => S-Adenosyl-L-homocysteine. S-Adenosyl-L-homocysteine + H2O <=> S-Inosyl-L-homocysteine + Ammonia (R00193, EC 3.5.4.28). Catalysed by 5-methylthioadenosine/S-adenosylhomocysteine deaminase: S-adenosylhomocysteine deaminase .
* L-Homoserine => O-Acetyl-L-homoserine. Acetyl-CoA + L-Homoserine <=> CoA + O-Acetyl-L-homoserine (R01776, EC 2.3.1.31). Catalysed by homoserine O-acetyltransferase/O-succinyltransferase: BcrFT9_03759; homoserine O-succinyltransferase/O-acetyltransferase: BcrFT9_04338.
* O-Acetyl-L-homoserine => L-Homocysteine. O-Acetyl-L-homoserine + Hydrogen sulfide <=> L-Homocysteine + Acetate (R01287, EC 2.5.1.49). Catalysed by O-acetylhomoserine (thiol)-lyase: BcrFT9_04339.
* O-Acetyl-L-homoserine => L-Homocysteine. O-Acetyl-L-homoserine + Thiosulfate + Thioredoxin + H+ <=> L-Homocysteine + Sulfite + Thioredoxin disulfide + Acetate (R02026). Catalysed by cystathionine gamma-synthase: BcrFT9_03342; O-acetylhomoserine (thiol)-lyase: BcrFT9_04339.
* O-Acetyl-L-homoserine => L-Cystathionine. O-Acetyl-L-homoserine + L-Cysteine <=> L-Cystathionine + Acetate (R03217, EC 2.5.1.48). Catalysed by cystathionine gamma-synthase: BcrFT9_03342.
* O-Succinyl-L-homoserine => 2-Oxobutanoate. O-Succinyl-L-homoserine + H2O <=> 2-Oxobutanoate + Succinate + Ammonia (R00999, EC 2.5.1.48). Catalysed by cystathionine gamma-synthase: BcrFT9_03342.
* 2-Oxobutanoate <=> (S)-2-Aminobutanoate. (S)-2-Aminobutanoate + 2-Oxoglutarate <=> 2-Oxobutanoate + L-Glutamate (R10991, EC 2.6.1.42). Catalysed by branched-chain amino acid aminotransferase: BcrFT9_01522, BcrFT9_01182.
* O-Succinyl-L-homoserine => L-Homocysteine. O-Succinyl-L-homoserine + Hydrogen sulfide <=> L-Homocysteine + Succinate (R01288, EC 2.5.1.48). Catalysed by cystathionine gamma-synthase: BcrFT9_03342.
* L-Cysteine <=> Pyruvate. L-Cysteine + H2O <=> Hydrogen sulfide + Pyruvate + Ammonia (R00782, EC 4.4.1.1, 4.4.1.13). Catalysed by cysteine-S-conjugate beta-lyase: BcrFT9_03915; cystathionine gamma-lyase / homocysteine desulfhydrase: BcrFT9_03441.
* 3-Sulfino-L-alanine => 3-Sulfinylpyruvate. 3-Sulfino-L-alanine + 2-Oxoglutarate <=> 3-Sulfinylpyruvate + L-Glutamate (R02619, EC 2.6.1.1). Catalysed by aspartate aminotransferase: BcrFT9_01315.
* Mercaptopyruvate => 3-Mercaptolactate. 3-Mercaptolactate + NAD+ <=> Mercaptopyruvate + NADH + H+ (R03104, EC 1.1.1.27). Catalysed by L-lactate dehydrogenase: BcrFT9_01580, BcrFT9_03991.
* Mercaptopyruvate => Pyruvate. Mercaptopyruvate + Thioredoxin <=> Hydrogen sulfide + Pyruvate + Thioredoxin disulfide (R03105, EC 2.8.1.2). Catalysed by thiosulfate/3-mercaptopyruvate sulfurtransferase: BcrFT9_01337.
* L-Cysteine <=> Mercaptopyruvate. L-Cysteine + 2-Oxoglutarate <=> Mercaptopyruvate + Glutamate (R00896, EC 2.6.1.1). Catalysed by aspartate aminotransferase: BcrFT9_01315.
* L-Cysteate <=> 3-Sulfopyruvate. L-Cysteate + 2-Oxoglutarate <=> 3-Sulfopyruvate + L-Glutamate (R02433, EC 2.6.1.1). Catalysed by aspartate aminotransferase: BcrFT9_01315.
* L-Cysteine <=> D-Cysteine (R00903, EC 5.1.1.10). Catalysed by amino-acid racemase: BcrFT9_01770.
* L-Cystine => Thiocysteine. L-Cystine + H2O <=> Pyruvate + Ammonia + Thiocysteine (R02408, EC 4.4.1.1, 4.4.1.13). Catalysed by cysteine-S-conjugate beta-lyase: BcrFT9_03915; cystathionine gamma-lyase / homocysteine desulfhydrase: BcrFT9_03441.
* L-Serine => Dehydroalanine. L-Serine <=> Dehydroalanine + H2O (R00590, EC 4.3.1.17). Catalysed by L-serine dehydratase: BcrFT9_03242.
* O-Phospho-L-serine <=> 3-Phosphonooxypyruvate. O-Phospho-L-serine + 2-Oxoglutarate <=> 3-Phosphonooxypyruvate + L-Glutamate (R04173, EC 2.6.1.52). Catalysed by phosphoserine aminotransferase: BcrFT9_02525.
* O-Phospho-L-serine => L-Cysteine. O-Phospho-L-serine + Hydrogen sulfide <=> L-Cysteine + Orthophosphate (R07274, EC 2.5.1.47). Catalysed by cysteine synthase: BcrFT9_01515, BcrFT9_00073.
* (2R)-3-Sulfolactate <=> 3-Sulfopyruvate. (2R)-3-Sulfolactate + NAD+ <=> 3-Sulfopyruvate + NADH + H+ (R07136, EC 1.1.1.37). Catalysed by malate dehydrogenase: BcrFT9_03640.

Compounds on the reference map, across all species:
S-Adenosyl-L-methionine; S-Adenosyl-L-homocysteine; Pyruvate; L-Alanine; L-Aspartate; Glutathione; Sulfate; L-Serine; L-Methionine; Sulfite; L-Cysteine; 2-Oxobutanoate; L-Homocysteine; 5'-Methylthioadenosine; 3-Phospho-D-glycerate; L-Homoserine; Hydrogen sulfide; Methanethiol; L-Aspartate 4-semialdehyde; L-Cystine; L-Cysteate; 3-Sulfino-L-alanine; D-Cysteine; Mercaptopyruvate; O-Acetyl-L-serine; O-Phospho-L-serine; O-Acetyl-L-homoserine; O-Succinyl-L-homoserine; S-Adenosylmethioninamine; 4-Methylthio-2-oxobutanoic acid; 1-Aminocyclopropane-1-carboxylate; L-Homocystine; Thiocysteine; Dehydroalanine; L-Cystathionine; (S)-2-Aminobutanoate; L-Methionine S-oxide; 4-Phospho-L-aspartate; 5-Methylthio-D-ribose; N-Formylmethionine; 3-Phosphonooxypyruvate; S-Inosyl-L-homocysteine; S-Ribosyl-L-homocysteine; S-Methyl-5-thio-D-ribose 1-phosphate; S-Methyl-5-thio-D-ribulose 1-phosphate; Nicotianamine; Aminoacyl-L-methionine; S-Glutathionyl-L-cysteine; 3-Sulfinylpyruvate; 3-Sulfopyruvate; 3-Mercaptolactate; S-Sulfo-L-cysteine; Ethylene; 3-(Methylthio)propanoate; Sulfur dioxide; 1-Deoxy-D-xylulose 5-phosphate; HSO3-; (S)-3-Sulfolactate; (2R)-3-Sulfolactate; 1,2-Dihydroxy-5-(methylthio)pent-1-en-3-one; 2,3-Diketo-5-methylthiopentyl-1-phosphate; 2-Hydroxy-3-keto-5-methylthiopentenyl-1-phosphate; N-Acyl-L-homoserine lactone; 5'-S-Methyl-5'-thioinosine; gamma-L-Glutamyl-L-2-aminobutyrate; Ophthalmate; S-Methyl-1-thio-D-xylulose 5-phosphate

Modules complete in this genome:
* Cysteine biosynthesis, serine => cysteine (M00021)
* Methionine biosynthesis, aspartate => homoserine => methionine (M00017)

Related pathways:
* Glycolysis / Gluconeogenesis; Alanine, aspartate and glutamate metabolism; Glycine, serine and threonine metabolism; Valine, leucine and isoleucine biosynthesis; Taurine and hypotaurine metabolism; Glutathione metabolism; Pyruvate metabolism; Propanoate metabolism; Pantothenate and CoA biosynthesis; Terpenoid backbone biosynthesis; Sulfur metabolism
